# Cardiolipin Biosynthesis CL(22:5(7Z,10Z,13Z,16Z,19Z)/18:0/20:3(11Z,14Z,17Z)/18:4(6Z,9Z,12Z,15Z)) (SMP0695911)

Organism: Rattus norvegicus
Category: Metabolite Pathway / Metabolic

## Summary
Cardiolipin (CL) is an important component of the inner mitochondrial membrane where it constitutes about 20% of the total lipid composition. It is essential for the optimal function of numerous enzymes that are involved in mitochondrial energy metabolism (Wikipedia). Cardiolipin biosynthesis occurs mainly in the mitochondria, but there also exists an alternative synthesis route for CDP-diacylglycerol that takes place in the endoplasmic reticulum. This second route may supplement this pathway. All membrane-localized enzymes are coloured dark green in the image. First, dihydroxyacetone phosphate (or glycerone phosphate) from glycolysis is used by the cytosolic enzyme glycerol-3-phosphate dehydrogenase [NAD(+)] to synthesize sn-glycerol 3-phosphate. Second, the mitochondrial outer membrane enzyme glycerol-3-phosphate acyltransferase esterifies an acyl-group to the sn-1 position of sn-glycerol 3-phosphate to form 1-acyl-sn-glycerol 3-phosphate (lysophosphatidic acid or LPA). Third, the enzyme 1-acyl-sn-glycerol-3-phosphate acyltransferase converts LPA into phosphatidic acid (PA or 1,2-diacyl-sn-glycerol 3-phosphate) by esterifying an acyl-group to the sn-2 position of the glycerol backbone. PA is then transferred to the inner mitochondrial membrane to continue cardiolipin synthesis. Fourth, magnesium-dependent phosphatidate cytidylyltransferase catalyzes the conversion of PA into CDP-diacylglycerol. Fifth, CDP-diacylglycerol--glycerol-3-phosphate 3-phosphatidyltransferase synthesizes phosphatidylglycerophosphate (PGP). Sixth, phosphatidylglycerophosphatase and protein-tyrosine phosphatase dephosphorylates PGP to form phosphatidylglycerol (PG). Last, cardiolipin synthase catalyzes the synthesis of cardiolipin by transferring a phosphatidyl group from a second CDP-diacylglycerol to PG. It requires a divalent metal cation cofactor.

## References
PMID 15057822, PMID 22673903, PMID 15489334, PMID 15632090